Pathway: O-Antigen nucleotide sugar biosynthesis - Chlamydia trachomatis D/SotonD5
KEGG pathway ctro00541
Organism: Chlamydia trachomatis D/SotonD5 (Prokaryotes > Bacteria > Chlamydiota > Chlamydia)
Genes are placed on KEGG's reference pathway by orthology. The organism may not use every step.
Class: Metabolism > Glycan biosynthesis and metabolism

CMP-KDO biosynthesis, ribulose-5P => CMP-KDO (module M00063, partly present)
1. D-Ribulose 5-phosphate <=> D-Arabinose 5-phosphate. D-Arabinose 5-phosphate <=> D-Ribulose 5-phosphate (R01530, EC 5.3.1.13). Catalysed by arabinose-5-phosphate isomerase: SOTOND5_00418.
2. D-Arabinose 5-phosphate => 3-Deoxy-D-manno-octulosonate 8-phosphate. 3-Deoxy-D-manno-octulosonate 8-phosphate + Orthophosphate <=> Phosphoenolpyruvate + D-Arabinose 5-phosphate + H2O (R03254, EC 2.5.1.55). Catalysed by 2-dehydro-3-deoxyphosphooctonate aldolase (KDO 8-P synthase): SOTOND5_00694.
3. 3-Deoxy-D-manno-octulosonate 8-phosphate => 3-Deoxy-D-manno-octulosonate. Reaction R03350. No gene is listed for this step.
4. 3-Deoxy-D-manno-octulosonate => CMP-3-deoxy-D-manno-octulosonate. CTP + 3-Deoxy-D-manno-octulosonate <=> Diphosphate + CMP-3-deoxy-D-manno-octulosonate (R03351, EC 2.7.7.38). Catalysed by 3-deoxy-manno-octulosonate cytidylyltransferase (CMP-KDO synthetase): SOTOND5_00187.

Further reactions
- N-Acetyl-alpha-D-glucosamine 1-phosphate => UDP-N-acetyl-alpha-D-glucosamine. UTP + N-Acetyl-alpha-D-glucosamine 1-phosphate <=> Diphosphate + UDP-N-acetyl-alpha-D-glucosamine (R00416, EC 2.7.7.23). Catalysed by UDP-N-acetylglucosamine/UDP-N-acetylgalactosamine diphosphorylase: SOTOND5_00760.
